One subsystem of Mergem of draft translated to metanetx (mergem v1.1.0) (natJimenez/eukaryo_methods), a genome-scale metabolic model of an organism or community that the file does not name: 5 reactions and 13 genes.
The model file names no subsystems; reactions are grouped by the subsystem or pathway that their identifiers have in BiGG, VMH, KEGG or MetaCyc, so a group may be only a fragment of its pathway.

- H2O + oxaloacetate + acetyl-CoA -> citrate + CoA + H+ in the cytosol. citrate synthase, encoded by gp_EGV__NINE____SIX____SIX____NINE____THREE______FOUR____SIX______ONE__ or gp_EGW__ONE____TWO____FIVE____ZERO____THREE______FOUR____SIX______ONE__.
- (S)-malate <-> fumarate + H2O in the cytosol. fumarase C, encoded by gp_EGW__ZERO____FIVE____SEVEN____SIX____TWO______FOUR____SIX______ONE__.
- D-threo-isocitrate + NADP+ <-> 2-oxoglutarate + CO2 + NADPH in the cytosol. isocitrate dehydrogenase, encoded by gp_EGW__ONE____THREE____FIVE____THREE____SIX______FOUR____SIX______ONE__ or gp_EGV__NINE____FOUR____SEVEN____ONE____FOUR______FOUR____SIX______ONE__ or gp_EGW__ZERO____FIVE____THREE____NINE____SIX______FOUR____SIX______ONE__ or gp_EGW__ONE____FOUR____ZERO____NINE____ONE______FOUR____SIX______ONE__ or gp_EGV__NINE____ONE____TWO____EIGHT____ONE______FOUR____SIX______ONE__.
- 2-oxoglutarate + CoA + NAD+ -> succinyl-CoA + CO2 + NADH in the cytosol. 2-oxoglutarate dehydrogenase complex, encoded by gp_EGW__ZERO____EIGHT____SIX____THREE____FOUR______FOUR____SIX______ONE__.
- an electron-transfer quinone + succinate -> an electron-transfer quinol + fumarate in the cytosol. succinate dehydrogenase complex, encoded by gp_EGW__ZERO____NINE____ZERO____FOUR____ONE______FOUR____SIX______ONE__ or gp_EGV__NINE____TWO____EIGHT____NINE____FIVE______FOUR____SIX______ONE__ or gp_EGW__ONE____FOUR____ONE____SEVEN____TWO______FOUR____SIX______ONE__ or gp_EGW__ZERO____EIGHT____FIVE____SIX____NINE______FOUR____SIX______ONE__.

Subsystem: TCA cycle VII (acetate-producers)